D-Alanine metabolism in Bacillus thuringiensis subsp. finitimus (strain YBT-020)
Subsystem of Path2Models BMID000000141584, a genome-scale metabolic model of Bacillus thuringiensis subsp. finitimus (strain YBT-020). It holds 4 reactions and 10 genes.
The model assigns no subsystems; reactions are grouped by the KEGG pathway of their KEGG reaction, so a group may be only a fragment of its pathway. Arrows are two-way because the pipeline did not curate directions.

1. D-alanine:D-alanine ligase (ADP-forming), EC 6.3.2.4
   H(+) + D-alanyl-D-alanine + ADP + phosphate <-> 2 D-alanine zwitterion + ATP  (intracellular)
   Genes: YBT020_01260 or YBT020_13025

2. D-Alanine:2-oxoglutarate aminotransferase, EC 2.6.1.21
   pyruvate + D-glutamate <-> D-alanine zwitterion + 2-oxoglutarate  (intracellular)
   Genes: YBT020_11560 or YBT020_26080

3. alanine racemase, EC 5.1.1.1
   D-alanine zwitterion <-> L-alanine zwitterion  (intracellular)
   Genes: YBT020_01295 or YBT020_10780

4. D-Alanine:poly(ribitol phosphate) ligase (AMP-forming), EC 6.1.1.13
   H(+) + diphosphate(3-) + AMP + O-D-alanyl-poly(ribitol phosphate) <-> D-alanine zwitterion + poly(ribitol phosphate) + ATP  (intracellular)
   Genes: YBT020_07490 or YBT020_07500 or YBT020_28639 or YBT020_29361